Cysteine degradation II in Homo sapiens
Subsystem of S1SBMLmodel (MolecularBioinformatics/NAD-GSMM), a genome-scale metabolic model of Homo sapiens. It holds 7 reactions and 4 genes.

- 2-Oxoglutarate + L-Cysteine <=> L-Glutamate + Mercaptopyruvate in the unknownCompartment1. CYSTA L-Cysteine + 2-Oxoglutarate --> Mercaptopyruvate + Glutamate (EC 2.6.1.1), encoded by GOT1.
- Cyanide ion + Mercaptopyruvate => H + Pyruvate + Thiocyanate in the unknownCompartment1. MCPST Hydrogen cyanide + Mercaptopyruvate --> Thiocyanate + Pyruvate (EC 2.8.1.2), encoded by MPST.
- H + Mercaptopyruvate + Sulfite => Pyruvate + Thiosulfate in the unknownCompartment1. r0595B MitoCore Mercaptopyruvate + Sulfite --> Thiosulfate + Pyruvate (EC 2.8.1.2), encoded by MPST.
- 3-Mercaptolactate + NAD <=> H + Mercaptopyruvate + NADH in the unknownCompartment1. MCLOR 3-Mercaptolactate + NAD+ --> Mercaptopyruvate + NADH + H+ (EC 1.1.1.27), encoded by LDHB.
- 2-Oxoglutarate + L-Cysteine <=> L-Glutamate + Mercaptopyruvate in the unknownCompartment2. CYSTAm L-Cysteine + 2-Oxoglutarate --> Mercaptopyruvate + Glutamate (EC 2.6.1.1), encoded by GOT2.
- Cyanide ion + Mercaptopyruvate => H + Pyruvate + Thiocyanate in the unknownCompartment2. MCPSTm MitoCore Hydrogen cyanide + Mercaptopyruvate --> Thiocyanate + Pyruvate (EC 2.8.1.2), encoded by MPST.
- H + Mercaptopyruvate + Sulfite => Pyruvate + Thiosulfate in the unknownCompartment2. r0595m MitoCore Mercaptopyruvate + Sulfite --> Thiosulfate + Pyruvate (EC 2.8.1.2), encoded by MPST.

Genes: GOT1, GOT2, MPST, LDHB